One subsystem of AGORA2 Enterococcus faecium F9730129 1, a genome-scale metabolic model of Enterococcus faecium F9730129 1, version 2.01: 11 reactions and 12 genes.

1. N-Acetylglucosamine Kinase, EC 2.7.1.59
   N-acetyl-D-glucosamine + ATP => N-acetyl-D-glucosamine 6-phosphate(2-) + ADP + H+  (cytosol)
   Rhea 17420; KEGG R01201; MetaNetX MNXR95249

2. N-Acetylglucosamine-6-Phosphate Deacetylase, EC 3.5.1.25
   N-acetyl-D-glucosamine 6-phosphate(2-) + H2O => Acetate + D-Glucosamine 6-phosphate  (cytosol)
   Genes: SMS_RS15605
   Rhea 22939; KEGG R02059; MetaNetX MNXR95528

3. Glucosamine-6-Phosphate Deaminase, EC 3.5.99.6
   D-Glucosamine 6-phosphate + H2O => D-Fructose 6-phosphate + Ammonium  (cytosol)
   Genes: SMS_RS11785
   Rhea 12175; KEGG R00765; MetaNetX MNXR99905

4. Glutamine-Fructose-6-Phosphate Transaminase, EC 2.6.1.16
   D-Fructose 6-phosphate + L-glutamine => D-Glucosamine 6-phosphate + L-glutamate  (cytosol)
   Genes: 1157479.3.1938.peg
   MetaNetX MNXR100107

5. N-acetylmannosamine 6-phosphate epimerase, EC 5.1.3.9
   N-acetyl-D-mannosamine 6-phosphate(2-) <=> N-acetyl-D-glucosamine 6-phosphate(2-)  (cytosol)
   Genes: SMS_RS14240 or SMS_RS11310
   MetaNetX MNXR81674

6. N-Acetyl-D-Mannosamine Kinase, EC 2.7.1.60
   N-acetyl-D-mannosamine + ATP => N-acetyl-D-mannosamine 6-phosphate(2-) + ADP + H+  (cytosol)
   Genes: SMS_RS07735
   Rhea 25256; KEGG R02705; MetaNetX MNXR95805

7. UDP-N-Acetylglucosamine Diphosphorylase, EC 2.7.7.23
   N-Acetyl-D-glucosamine 1-phosphate + H+ + UTP => Diphosphate + UDP-N-acetyl-alpha-D-glucosamine(2-)  (cytosol)
   Genes: 1157479.3.489_5_4.peg
   MetaNetX MNXR105033

8. UDP-N-acetylglucosamine 2-epimerase, EC 5.1.3.14
   UDP-N-acetyl-alpha-D-glucosamine(2-) <=> UDP-N-acetyl-D-mannosamine  (cytosol)
   MetaNetX MNXR55976

9. beta-1,4-N-acetylmannosaminyltransferase, EC 2.4.1.187
   UDP-N-acetyl-D-mannosamine + Undecaprenyl diphospho N-acetyl-glucosamine <=> N-Acetyl-beta-D-mannosaminyl-1,4-N-acetyl-D- glucosaminyldiphosphoundecaprenol + H+ + UDP  (cytosol)
   MetaNetX MNXR71097

10. UDP-N-Acetylglucosamine 4-Epimerase, EC 5.1.3.7
   UDP-N-acetyl-alpha-D-glucosamine(2-) <=> UDP-N-acetyl-D-galactosamine(2-)  (cytosol)
   Genes: SMS_RS07375 or SMS_RS06540 or SMS_RS13825
   MetaNetX MNXR55978

11. UDP-N-acetylglucosamine 1-carboxyvinyltransferase (EC 2.5.1.7)
   Phosphoenolpyruvate + UDP-N-acetyl-alpha-D-glucosamine(2-) <=> phosphate + UDP-N-acetyl-3-O-(1-carboxyvinyl)-D-glucosamine  (cytosol)
   Genes: SMS_RS12855 or SMS_RS07755
   MetaNetX MNXR55980

Genes: SMS_RS15605, SMS_RS14240, SMS_RS11310, SMS_RS07735, SMS_RS11785, 1157479.3.1938.peg, SMS_RS07375, SMS_RS06540, SMS_RS13825, SMS_RS12855, SMS_RS07755, 1157479.3.489_5_4.peg

Subsystem: Aminosugar metabolism